Tyrosine metabolism in Acinetobacter baumannii TCDC AB0715
Subsystem of AGORA2 Acinetobacter baumannii TCDC AB0715, a genome-scale metabolic model of Acinetobacter baumannii TCDC AB0715, version 2.01. It holds 9 reactions and 14 genes.

1. 5 carboxymethyl 2 hydroxymuconate delta isomerase, EC 5.3.3.10
   5-Carboxymethyl-2-hydroxymuconate ⇌ 5-Carboxy-2-oxohept-3-enedioate  (cytosol)
   Genes: Acinetobacter_baumannii_TCDC_AB0715__.RAST.CDS.2611

2. Arogenate dehydrogenase (NAD+), EC 1.3.1.43
   L-Arogenate + NAD+ ⇌ CO2 + NADH + L-tyrosine  (cytosol)
   Genes: 980514.3.2745_23_6.peg

3. Tyrosine Transaminase, EC 2.6.1.1, 2.6.1.5, 2.6.1.57, 2.6.1.9
   2-Oxoglutarate + L-tyrosine ⇌ 3-(4-hydroxyphenyl)pyruvate + L-glutamate  (cytosol)
   Genes: 980514.3.109_16.peg or 980514.3.1667_21.peg or 980514.3.1682_21.peg or 980514.3.230_21.peg or 980514.3.2393_21.peg or 980514.3.2765_21.peg or 980514.3.3890_21.peg or 980514.3.3955_21.peg or 980514.3.679_20.peg

4. 4-Hydroxyphenylpyruvate:Oxygen Oxidoreductase, EC 1.13.11.27
   3-(4-hydroxyphenyl)pyruvate + O2 → CO2 + homogentisate  (cytosol)
   Genes: Acinetobacter_baumannii_TCDC_AB0715__.RAST.CDS.3979

5. indolepyruvate ferredoxin oxidoreductase (hydroxyphenylpyvurate), EC 1.2.7.8
   3-(4-hydroxyphenyl)pyruvate + CoA + Oxidized ferredoxin + H+ ⇌ CO2 + Reduced ferredoxin + 4-Hydroxyphenylacetyl-CoA  (cytosol)

6. phenylacetate-CoA ligase (hydroxyphenylacetate), EC 6.2.1.-
   4-hydroxyphenylacetate + ATP + CoA ⇌ AMP + 4-Hydroxyphenylacetyl-CoA + Diphosphate  (cytosol)

7. prephenate dehydrogenase, EC 1.3.1.12
   NAD+ + Prephenate → 3-(4-hydroxyphenyl)pyruvate + CO2 + NADH  (cytosol)
   Genes: 980514.3.2745_23_6.peg

8. PrephenateNADP+ oxidoreductase(decarboxylating), EC 1.3.1.13
   NADP+ + Prephenate → 3-(4-hydroxyphenyl)pyruvate + CO2 + NADPH  (cytosol)
   Genes: Acinetobacter_baumannii_TCDC_AB0715__.RAST.CDS.2790

9. Tyramine:Oxygen Oxidoreductase (Deaminating) (Flavin-Containing) (Cytosol), EC 1.4.3.21, 1.4.3.4, 1.4.9.2, 1.4.99.4
   H2O + O2 + Tyramine → (4-hydroxyphenyl)acetaldehyde + Hydrogen peroxide + Ammonium  (cytosol)
   Genes: Acinetobacter_baumannii_TCDC_AB0715__.RAST.CDS.2279

Genes: Acinetobacter_baumannii_TCDC_AB0715__.RAST.CDS.3979, Acinetobacter_baumannii_TCDC_AB0715__.RAST.CDS.2611, 980514.3.2745_23_6.peg, Acinetobacter_baumannii_TCDC_AB0715__.RAST.CDS.2790, Acinetobacter_baumannii_TCDC_AB0715__.RAST.CDS.2279, 980514.3.109_16.peg, 980514.3.1667_21.peg, 980514.3.1682_21.peg, 980514.3.230_21.peg, 980514.3.2393_21.peg, 980514.3.2765_21.peg, 980514.3.3890_21.peg, 980514.3.3955_21.peg, 980514.3.679_20.peg